AGORA2 Enterobacter mori 800721 17: genome-scale metabolic model of Enterobacter mori 800721 17 (version 2.01)
AGORA2 reconstructs the metabolism of human-associated microbes: drafts from KBase/ModelSEED refined with the DEMETER pipeline (Heinken et al. 2023, PMID 36658342).

The model has 1741 reactions, 1469 metabolites and 843 genes. Metabolites by compartment: cytosol 1131, extracellular space 169, periplasm 169.

Subsystems (reactions, genes):
- Transport, periplasmatic: 373, 0
- Glycerophospholipid metabolism: 190, 29
- Exchange/demand reaction: 179, 103
- Fatty acid synthesis: 119, 18
- Nucleotide interconversion: 66, 41
- Arginine and proline metabolism: 37, 44
- Glycolysis/gluconeogenesis: 35, 44
- Cell wall biosynthesis: 33, 19
- Lipopolysaccharide biosynthesis: 30, 18
- Valine, leucine, and isoleucine metabolism: 27, 28
- Methionine and cysteine metabolism: 26, 23
- Pentose phosphate pathway: 26, 28
- Pyruvate metabolism: 25, 37
- Reactions with no subsystem: 25, 9
- Glycine, serine, alanine, and threonine metabolism: 23, 23
- Starch and sucrose metabolism: 23, 19
- Pyrimidine synthesis: 23, 20
- Ubiquinone and other terpenoid-quinone biosynthesis: 22, 16
- Citric acid cycle: 22, 28
- Folate metabolism: 21, 16
- Peptide metabolism: 18, 7
- NAD metabolism: 18, 15
- Pentose and glucuronate interconversions: 17, 17
- Histidine metabolism: 16, 16
- Aminosugar metabolism: 15, 15
- Terpenoid backbone biosynthesis: 15, 9
- Phenylalanine metabolism: 15, 18
- Pyrimidine catabolism: 14, 8
- Fructose and mannose metabolism: 14, 13
- Tyrosine metabolism: 13, 17
- Vitamin B6 metabolism: 13, 13
- Purine synthesis: 13, 12
- Vitamin B2 metabolism: 13, 12
- Purine catabolism: 12, 11
- Vitamin B12 metabolism: 11, 5
- CoA synthesis: 11, 12
- Alanine and aspartate metabolism: 10, 16
- Tryptophan metabolism: 9, 9
- Thiamine metabolism: 9, 9
- Heme synthesis: 9, 8
- Galactose metabolism: 9, 11
- Inositol phosphate metabolism: 8, 5
- Glutathione metabolism: 8, 14
- Glutamate metabolism: 8, 9
- Fatty acid oxidation: 8, 12
- Lysine metabolism: 8, 7
- Glyoxylate and dicarboxylate metabolism: 8, 15
- Urea cycle: 7, 8
- Biotin metabolism: 7, 9
- Sulfur metabolism: 7, 9
- Ascorbate and aldarate metabolism: 6, 4
- Butanoate metabolism: 6, 7
- Propanoate metabolism: 6, 10
- Unassigned: 5, 4
- Beta-alanine metabolism: 4, 4
- Nucleotide salvage pathway: 4, 4
- Others: 4, 7
- Cholesterol metabolism: 4, 3
- Tetrahydrobiopterin metabolism: 3, 2
- Plant polysaccharide degradation: 3, 1
- Naphthalene degradation: 3, 1
- ROS detoxification: 3, 7
- Polycyclic aromatic hydrocarbon degradation: 2, 1
- Aminobenzoate degradation: 2, 3
- Biosynthesis of siderophore group nonribosomal peptides: 2, 4
- Nucleotide sugar metabolism: 2, 3
- tRNA Charging: 2, 2
- Drug metabolism: 2, 0
- Nitrogen metabolism: 2, 1
- Carbon fixation pathways in prokaryotes: 1, 2
- Transport, extracellular: 1, 0
- Benzoate degradation: 1, 1
- Miscellaneous: 1, 3
- Squalene and cholesterol synthesis: 1, 1
- Oxidative phosphorylation: 1, 1
- Lipoate metabolism: 1, 2
- Selenoamino acid metabolism: 1, 1